AGORA2 Escherichia coli P0302308 4: Purine synthesis
Organism: Escherichia coli P0302308 4
13 reactions and 12 genes.

- N6-(1,2-Dicarboxyethyl)-AMP <-> AMP + Fumarate in the cytosol. adenylsuccinate lyase (EC 4.3.2.2), encoded by ECP03023084_RS15655.
- (S)-2-[5-Amino-1-(5-phospho-D-ribosyl)imidazole-4-carboxamido]succinate <-> 5-Amino-1-(5-Phospho-D-ribosyl)imidazole-4-carboxamide + Fumarate in the cytosol. adenylosuccinate lyase (EC 4.3.2.2), encoded by ECP03023084_RS15655.
- 10-Formyltetrahydrofolate + 5-Amino-1-(5-Phospho-D-ribosyl)imidazole-4-carboxamide <-> 5-Formamido-1-(5-phospho-D-ribosyl)imidazole-4-carboxamide + 5,6,7,8-Tetrahydrofolate in the cytosol. Phosphoribosylaminoimidazolecarboxamide Formyltransferase (EC 2.1.2.3), encoded by 1116156.3.4630_12.peg.
- H2O + IMP <-> 5-Formamido-1-(5-phospho-D-ribosyl)imidazole-4-carboxamide in the cytosol. IMP Cyclohydrolase (EC 2.1.2.3, 3.5.4.10), encoded by 1116156.3.4630_12.peg.
- L-glutamine + H2O + 5-Phospho-alpha-D-ribose 1-diphosphate -> L-glutamate + Diphosphate + 5-Phospho-beta-D-ribosylamine in the cytosol. Glutamine Phosphoribosyldiphosphate Amidotransferase (EC 2.4.2.14), encoded by 1116156.3.2905.peg.
- ATP + Glycine + 5-Phospho-beta-D-ribosylamine -> ADP + N1-(5-Phospho-D-ribosyl)glycinamide + H+ + phosphate in the cytosol. phosphoribosylglycinamide synthetase (EC 6.3.4.13), encoded by 1116156.3.4629.peg.
- 10-Formyltetrahydrofolate + N1-(5-Phospho-D-ribosyl)glycinamide -> N2-Formyl-N1-(5-phospho-D-ribosyl)glycinamide + H+ + 5,6,7,8-Tetrahydrofolate in the cytosol. phosphoribosylglycinamide formyltransferase, irreversible (EC 2.1.2.2), encoded by 1116156.3.2444_4.peg or 1116156.3.3090_3.peg.
- ATP + N2-Formyl-N1-(5-phospho-D-ribosyl)glycinamide + L-glutamine + H2O -> ADP + 2-(Formamido)-N1-(5-phospho-D-ribosyl)acetamidine + L-glutamate + H+ + phosphate in the cytosol. Phosphoribosylformylglycinamidine Synthase (EC 6.3.5.3), encoded by 1116156.3.3151_5_6.peg or 1116156.3.3151_5_6.peg.
- ATP + 2-(Formamido)-N1-(5-phospho-D-ribosyl)acetamidine -> ADP + 5-amino-1-(5-phospho-D-ribosyl)imidazole + 2 H+ + phosphate in the cytosol. phosphoribosylaminoimidazole synthase (EC 6.3.3.1), encoded by 1116156.3.3089_8.peg.
- 5-amino-1-(5-phospho-D-ribosyl)imidazole + ATP + Bicarbonate -> 5-amino-1-(5-phospho-D-ribosyl)imidazole-4-carboxylate + ADP + H+ + phosphate in the cytosol. Phosphoribosylaminoimidazole carboxylase (EC 4.1.1.21), encoded by 1116156.3.1094_9.peg.
- 5-amino-1-(5-phospho-D-ribosyl)imidazole-4-carboxylate + L-aspartate + ATP -> (S)-2-[5-Amino-1-(5-phospho-D-ribosyl)imidazole-4-carboxamido]succinate + ADP + H+ + phosphate in the cytosol. phosphoribosylaminoimidazolesuccinocarboxamide synthase (EC 6.3.2.6), encoded by 1116156.3.3064_10.peg.
- ATP + Formate + N1-(5-Phospho-D-ribosyl)glycinamide -> ADP + N2-Formyl-N1-(5-phospho-D-ribosyl)glycinamide + H+ + phosphate in the cytosol. GAR transformylase-T (EC 2.1.2.-), encoded by ECP03023084_RS12435.
- ATP + Inosine -> ADP + H+ + IMP in the cytosol. Insosine Kinase (EC 2.7.1.73), encoded by ECP03023084_RS19060.

Genes: ECP03023084_RS15655, 1116156.3.4630_12.peg, 1116156.3.1094_9.peg, 1116156.3.2444_4.peg, 1116156.3.3090_3.peg, ECP03023084_RS12435, 1116156.3.2905.peg, ECP03023084_RS19060, 1116156.3.4629.peg, 1116156.3.3089_8.peg, 1116156.3.3064_10.peg, 1116156.3.3151_5_6.peg